A KEGG organism pathway
Organism: Paenibacillus rhizovicinus (Prokaryotes > Bacteria > Bacilli > Paenibacillus) (part 4 of 8)
Derived from the reference map by orthology, which does not show that the pathway is active here.

## Reaction sequence 56 (genes listed for only part of it)
13) (3S)-Citryl-CoA <=> Oxaloacetate + Acetyl-CoA. Reaction R00354. No gene is listed for this step.

## Reaction sequence 57 (genes listed for only part of it)
1) CO2 + D-Ribulose 1,5-bisphosphate <=> 3-Phospho-D-glycerate. Reaction R00024. No gene is listed for this step.
2) 3-Phospho-D-glycerate <=> 3-Phospho-D-glyceroyl phosphate. Reaction R01512 (GZH47_14710), as in step 7 of reaction sequence 9.
3) 3-Phospho-D-glyceroyl phosphate <=> D-Glyceraldehyde 3-phosphate. Reaction R01061 (gap, GZH47_19540), as in step 6 of reaction sequence 9.
4) D-Glyceraldehyde 3-phosphate <=> Glycerone phosphate. Reaction R01015 (GZH47_14705), as in step 5 of reaction sequence 9.
5) D-Glyceraldehyde 3-phosphate + Glycerone phosphate <=> D-Fructose 1,6-bisphosphate. Reaction R01068 (GZH47_15040, GZH47_24635), as in step 4 of reaction sequence 9.
6) D-Fructose 1,6-bisphosphate <=> D-Fructose 6-phosphate. D-Fructose 1,6-bisphosphate + H2O <=> D-Fructose 6-phosphate + Orthophosphate (R00762, EC 3.1.3.11). Catalysed by fructose-1,6-bisphosphatase III: GZH47_00760.
7) D-Fructose 6-phosphate + D-Glyceraldehyde 3-phosphate <=> D-Erythrose 4-phosphate + D-Xylulose 5-phosphate. Reaction R01067 (tkt), as in step 8 of reaction sequence 5.
8) D-Erythrose 4-phosphate + Glycerone phosphate <=> Sedoheptulose 1,7-bisphosphate. Sedoheptulose 1,7-bisphosphate <=> Glycerone phosphate + D-Erythrose 4-phosphate (R01829, EC 4.1.2.13). Catalysed by fructose-bisphosphate aldolase, class II: GZH47_15040, GZH47_24635.
9) From the product of step 7: D-Erythrose 4-phosphate + D-Fructose 6-phosphate <=> Sedoheptulose 7-phosphate + D-Glyceraldehyde 3-phosphate. Reaction R08575 (fsa), as in step 7 of reaction sequence 5.
10) From the product of step 8: Sedoheptulose 1,7-bisphosphate <=> Sedoheptulose 7-phosphate. Reaction R01845. No gene is listed for this step.
11) Sedoheptulose 7-phosphate + D-Glyceraldehyde 3-phosphate <=> D-Ribose 5-phosphate + D-Xylulose 5-phosphate. Reaction R01641 (tkt), as in step 6 of reaction sequence 5.
12) D-Ribose 5-phosphate <=> D-Ribulose 5-phosphate. Reaction R01056 (rpiA, rpiB), as in step 5 of reaction sequence 5.
13) From the product of step 11: D-Xylulose 5-phosphate <=> D-Ribulose 5-phosphate. Reaction R01529 (rpe, GZH47_28835), as in step 4 of reaction sequence 5.
14) D-Ribulose 5-phosphate <=> D-Ribulose 1,5-bisphosphate. Reaction R01523. No gene is listed for this step.

## Reaction sequence 58 (genes listed for only part of it)
1) L-Glutamate <=> L-Glutamyl-tRNA(Glu). tRNA(Glu) + L-Glutamate + ATP <=> L-Glutamyl-tRNA(Glu) + Diphosphate + AMP (R05578, EC 6.1.1.17, 6.1.1.24). Catalysed by glutamyl-tRNA synthetase: GZH47_30850; nondiscriminating glutamyl-tRNA synthetase: GZH47_18750.
2) L-Glutamyl-tRNA(Glu) <=> (S)-4-Amino-5-oxopentanoate. Reaction R04109 (GZH47_27370), as in step 1 of reaction sequence 12.
3) (S)-4-Amino-5-oxopentanoate <=> 5-Aminolevulinate. Reaction R02272 (GZH47_12110, hemL), as in step 2 of reaction sequence 12.
4) 5-Aminolevulinate <=> Porphobilinogen. Reaction R00036 (hemB), as in step 3 of reaction sequence 12.
5) Porphobilinogen <=> Hydroxymethylbilane. Reaction R00084 (hemC), as in step 4 of reaction sequence 12.
6) Hydroxymethylbilane <=> Uroporphyrinogen III. Reaction R03165 (GZH47_17775, cobA), as in step 5 of reaction sequence 12.
7) Uroporphyrinogen III <=> Coproporphyrinogen III. Reaction R03197 (hemE), as in step 6 of reaction sequence 12.
8) Coproporphyrinogen III <=> Protoporphyrinogen IX. Reaction R03220 or R06895. No gene is listed for this step.
9) Protoporphyrinogen IX <=> Protoporphyrin. Protoporphyrinogen IX + 3 Oxygen <=> Protoporphyrin + 3 Hydrogen peroxide (R03222, EC 1.3.3.4). Catalysed by protoporphyrinogen/coproporphyrinogen III oxidase: hemG.
10) Protoporphyrin <=> Heme. Protoporphyrin + Fe2+ <=> Heme + 2 H+ (R00310, EC 4.98.1.1). Catalysed by protoporphyrin/coproporphyrin ferrochelatase: GZH47_27240.

## Reaction sequence 59 (genes listed for only part of it)
1) Cob(II)yrinate a,c diamide <=> Adenosyl cobyrinate a,c diamide. 2 ATP + 2 Cob(II)yrinate a,c diamide + [Reduced NADPH---hemoprotein reductase] <=> 2 Triphosphate + 2 Adenosyl cobyrinate a,c diamide + [Oxidized NADPH---hemoprotein reductase] (R12184, EC 2.5.1.17). Catalysed by cob(I)alamin adenosyltransferase: GZH47_22885, GZH47_31135.
2) Adenosyl cobyrinate a,c diamide <=> Adenosyl cobyrinate hexaamide. Adenosyl cobyrinate a,c diamide + 4 L-Glutamine + 4 ATP + 4 H2O <=> Adenosyl cobyrinate hexaamide + 4 L-Glutamate + 4 Orthophosphate + 4 ADP (R05225, EC 6.3.5.10). Catalysed by adenosylcobyric acid synthase: GZH47_03425.
3) Adenosyl cobyrinate hexaamide <=> Adenosyl cobinamide. ATP + Adenosyl cobyrinate hexaamide + (R)-1-Aminopropan-2-ol <=> ADP + Orthophosphate + Adenosyl cobinamide (R07302, EC 6.3.1.10). Catalysed by adenosylcobinamide-phosphate synthase: cobD (GZH47_03440).
4) Adenosyl cobinamide <=> Adenosyl cobinamide phosphate. Adenosyl cobinamide + ATP <=> Adenosyl cobinamide phosphate + ADP (R05221, EC 2.7.1.156). Catalysed by adenosylcobinamide kinase / adenosylcobinamide-phosphate guanylyltransferase: cobU (GZH47_03445). Alternatively: Adenosyl cobinamide + GTP <=> Adenosyl cobinamide phosphate + GDP (R06558, EC 2.7.1.156). Catalysed by adenosylcobinamide kinase / adenosylcobinamide-phosphate guanylyltransferase: cobU.
Alternative to steps 3-4: Adenosyl cobyrinate hexaamide <=> Adenosyl cobinamide phosphate. Adenosyl cobyrinate hexaamide + D-1-Aminopropan-2-ol O-phosphate + ATP <=> Adenosyl cobinamide phosphate + ADP + Orthophosphate (R06529, EC 6.3.1.10). Catalysed by adenosylcobinamide-phosphate synthase: cobD.
5) Adenosyl cobinamide phosphate <=> Adenosine-GDP-cobinamide. Adenosyl cobinamide phosphate + GTP <=> Adenosine-GDP-cobinamide + Diphosphate (R05222, EC 2.7.7.62). Catalysed by adenosylcobinamide kinase / adenosylcobinamide-phosphate guanylyltransferase: cobU.
6) New starting compound: Dimethylbenzimidazole <=> N1-(5-Phospho-alpha-D-ribosyl)-5,6-dimethylbenzimidazole. Nicotinate D-ribonucleotide + Dimethylbenzimidazole <=> Nicotinate + N1-(5-Phospho-alpha-D-ribosyl)-5,6-dimethylbenzimidazole + H+ (R04148, EC 2.4.2.21). Catalysed by nicotinate-nucleotide--dimethylbenzimidazole phosphoribosyltransferase: cobT (GZH47_03450).
7) N1-(5-Phospho-alpha-D-ribosyl)-5,6-dimethylbenzimidazole <=> alpha-Ribazole. Reaction R04594. No gene is listed for this step.
8) Adenosine-GDP-cobinamide + alpha-Ribazole <=> Cobamide coenzyme. Cobamide coenzyme + GMP <=> Adenosine-GDP-cobinamide + alpha-Ribazole (R05223, EC 2.7.8.26). Catalysed by adenosylcobinamide-GDP ribazoletransferase: cobS (GZH47_03435).

## Reaction sequence 60 (genes listed for only part of it)
1) Malonyl-[acyl-carrier protein] <=> Malonyl-[acp] methyl ester. Reaction R09543. No gene is listed for this step.
2) Malonyl-[acp] methyl ester <=> 3-Ketoglutaryl-[acp] methyl ester. Malonyl-[acp] methyl ester + Malonyl-[acyl-carrier protein] <=> 3-Ketoglutaryl-[acp] methyl ester + CO2 + Acyl-carrier protein (R10115, EC 2.3.1.179). Catalysed by 3-oxoacyl-[acyl-carrier-protein] synthase II: fabF, GZH47_16890.
3) 3-Ketoglutaryl-[acp] methyl ester <=> 3-Hydroxyglutaryl-[acp] methyl ester. 3-Ketoglutaryl-[acp] methyl ester + NADPH + H+ <=> 3-Hydroxyglutaryl-[acp] methyl ester + NADP+ (R10116, EC 1.1.1.100). Catalysed by 3-oxoacyl-[acyl-carrier protein] reductase: GZH47_00405, GZH47_03590, fabG, GZH47_06370, GZH47_07665, GZH47_16900, GZH47_17180, GZH47_19220, GZH47_19600, GZH47_22800, GZH47_25065, GZH47_31190.
4) 3-Hydroxyglutaryl-[acp] methyl ester <=> Enoylglutaryl-[acp] methyl ester. 3-Hydroxyglutaryl-[acp] methyl ester <=> Enoylglutaryl-[acp] methyl ester + H2O (R10117, EC 4.2.1.59). Catalysed by 3-hydroxyacyl-[acyl-carrier-protein] dehydratase: fabZ.
5) Enoylglutaryl-[acp] methyl ester <=> Glutaryl-[acp] methyl ester. Enoylglutaryl-[acp] methyl ester + NADPH + H+ <=> Glutaryl-[acp] methyl ester + NADP+ (R10118, EC 1.3.1.10). Catalysed by enoyl-[acyl-carrier protein] reductase I: fabI.
6) Glutaryl-[acp] methyl ester <=> 3-Ketopimeloyl-[acp] methyl ester. Glutaryl-[acp] methyl ester + Malonyl-[acyl-carrier protein] <=> 3-Ketopimeloyl-[acp] methyl ester + CO2 + Acyl-carrier protein (R10119, EC 2.3.1.179). Catalysed by 3-oxoacyl-[acyl-carrier-protein] synthase II: fabF, GZH47_16890.
7) 3-Ketopimeloyl-[acp] methyl ester <=> 3-Hydroxypimeloyl-[acp] methyl ester. 3-Ketopimeloyl-[acp] methyl ester + NADPH + H+ <=> 3-Hydroxypimeloyl-[acp] methyl ester + NADP+ (R10120, EC 1.1.1.100). Catalysed by 3-oxoacyl-[acyl-carrier protein] reductase: GZH47_00405, GZH47_03590, fabG, GZH47_06370, GZH47_07665, GZH47_16900, GZH47_17180, GZH47_19220, GZH47_19600, GZH47_22800, GZH47_25065, GZH47_31190.
8) 3-Hydroxypimeloyl-[acp] methyl ester <=> Enoylpimeloyl-[acp] methyl ester. 3-Hydroxypimeloyl-[acp] methyl ester <=> Enoylpimeloyl-[acp] methyl ester + H2O (R10121, EC 4.2.1.59). Catalysed by 3-hydroxyacyl-[acyl-carrier-protein] dehydratase: fabZ.
9) Enoylpimeloyl-[acp] methyl ester <=> Pimeloyl-[acyl-carrier protein] methyl ester. Enoylpimeloyl-[acp] methyl ester + NADPH + H+ <=> Pimeloyl-[acyl-carrier protein] methyl ester + NADP+ (R10122, EC 1.3.1.10). Catalysed by enoyl-[acyl-carrier protein] reductase I: fabI.
10) Pimeloyl-[acyl-carrier protein] methyl ester <=> Pimeloyl-[acyl-carrier protein]. Reaction R09725. No gene is listed for this step.

## Reaction sequence 61 (genes listed for only part of it)
1) L-Glutamyl-tRNA(Glu) <=> (S)-4-Amino-5-oxopentanoate. Reaction R04109 (GZH47_27370), as in step 1 of reaction sequence 12.
2) (S)-4-Amino-5-oxopentanoate <=> 5-Aminolevulinate. Reaction R02272 (GZH47_12110, hemL), as in step 2 of reaction sequence 12.
3) 5-Aminolevulinate <=> Porphobilinogen. Reaction R00036 (hemB), as in step 3 of reaction sequence 12.
4) Porphobilinogen <=> Hydroxymethylbilane. Reaction R00084 (hemC), as in step 4 of reaction sequence 12.
5) Hydroxymethylbilane <=> Uroporphyrinogen III. Reaction R03165 (GZH47_17775, cobA), as in step 5 of reaction sequence 12.
6) Uroporphyrinogen III <=> Precorrin 2. 2 S-Adenosyl-L-methionine + Uroporphyrinogen III <=> 2 S-Adenosyl-L-homocysteine + Precorrin 2 (R03194, EC 2.1.1.107). Catalysed by uroporphyrin-III C-methyltransferase: cobA (GZH47_17780); uroporphyrinogen III methyltransferase / synthase: cobA.
7) Precorrin 2 <=> Sirohydrochlorin. Precorrin 2 + NAD+ <=> Sirohydrochlorin + NADH + H+ (R03947, EC 1.3.1.76). Catalysed by precorrin-2 dehydrogenase: GZH47_27380.
8) Sirohydrochlorin <=> Siroheme. Reaction R02864. No gene is listed for this step.

## Reaction sequence 62
1) Chorismate <=> Anthranilate. Chorismate + Ammonia <=> Anthranilate + Pyruvate + H2O (R00985, EC 4.1.3.27). Catalysed by anthranilate synthase component I: trpE (GZH47_04530). Alternatively: Chorismate + L-Glutamine <=> Anthranilate + Pyruvate + L-Glutamate (R00986, EC 4.1.3.27). Catalysed by anthranilate synthase component I: trpE.
2) Anthranilate <=> N-(5-Phospho-D-ribosyl)anthranilate. N-(5-Phospho-D-ribosyl)anthranilate + Diphosphate <=> Anthranilate + 5-Phospho-alpha-D-ribose 1-diphosphate (R01073, EC 2.4.2.18). Catalysed by anthranilate phosphoribosyltransferase: trpD (GZH47_04525).
3) N-(5-Phospho-D-ribosyl)anthranilate <=> 1-(2-Carboxyphenylamino)-1-deoxy-D-ribulose 5-phosphate (R03509, EC 5.3.1.24). Catalysed by phosphoribosylanthranilate isomerase: GZH47_04515.
4) 1-(2-Carboxyphenylamino)-1-deoxy-D-ribulose 5-phosphate <=> Indoleglycerol phosphate. 1-(2-Carboxyphenylamino)-1-deoxy-D-ribulose 5-phosphate <=> Indoleglycerol phosphate + CO2 + H2O (R03508, EC 4.1.1.48). Catalysed by indole-3-glycerol phosphate synthase: trpC (GZH47_04520).
5) Indoleglycerol phosphate <=> L-Tryptophan. L-Serine + Indoleglycerol phosphate <=> L-Tryptophan + D-Glyceraldehyde 3-phosphate + H2O (R02722, EC 4.2.1.20). Catalysed by tryptophan synthase alpha chain: GZH47_03395, GZH47_04505; tryptophan synthase beta chain: trpB (GZH47_03400), trpB (GZH47_04510), trpB (GZH47_24900).

## Reaction sequence 63 (genes listed for only part of it)
1) Glycine <=> L-Serine. 5,10-Methylenetetrahydrofolate + Glycine + H2O <=> Tetrahydrofolate + L-Serine (R00945, EC 2.1.2.1). Catalysed by glycine hydroxymethyltransferase: GZH47_18070.
2) L-Serine <=> Hydroxypyruvate. Reaction R00588. No gene is listed for this step.
3) Hydroxypyruvate <=> D-Glycerate. D-Glycerate + NAD+ <=> Hydroxypyruvate + NADH + H+ (R01388, EC 1.1.1.29). Catalysed by glycerate dehydrogenase: GZH47_04195.
4) D-Glycerate <=> 2-Phospho-D-glycerate. D-Glycerate + ATP <=> 2-Phospho-D-glycerate + ADP (R08572, EC 2.7.1.165). Catalysed by glycerate 2-kinase: GZH47_30450, GZH47_32135.
5) 2-Phospho-D-glycerate <=> Phosphoenolpyruvate. Reaction R00658 (eno), as in step 9 of reaction sequence 9.
6) Phosphoenolpyruvate <=> Oxaloacetate. Reaction R00345 (ppc), as in step 3 of reaction sequence 56.
7) Oxaloacetate <=> (S)-Malate. Reaction R00342 (mdh), as in step 10 of reaction sequence 2.
8) (S)-Malate <=> L-Malyl-CoA. Reaction R01256. No gene is listed for this step.
9) L-Malyl-CoA <=> Glyoxylate. Reaction R00473. No gene is listed for this step.
10) Glyoxylate <=> Glycine. Reaction R00588. No gene is listed for this step.

## Reaction sequence 64
1) L-Glutamine <=> Carbamoyl phosphate. 2 ATP + L-Glutamine + HCO3- + H2O <=> 2 ADP + Orthophosphate + L-Glutamate + Carbamoyl phosphate (R00575, EC 6.3.5.5). Catalysed by carbamoyl-phosphate synthase large subunit: carB (GZH47_05480); carbamoyl-phosphate synthase small subunit: carA (GZH47_05485).
2) Carbamoyl phosphate <=> N-Carbamoyl-L-aspartate. Carbamoyl phosphate + L-Aspartate <=> Orthophosphate + N-Carbamoyl-L-aspartate (R01397, EC 2.1.3.2). Catalysed by aspartate carbamoyltransferase catalytic subunit: GZH47_05495, pyrB (GZH47_07915).
3) N-Carbamoyl-L-aspartate <=> (S)-Dihydroorotate. (S)-Dihydroorotate + H2O <=> N-Carbamoyl-L-aspartate (R01993, EC 3.5.2.3). Catalysed by dihydroorotase: GZH47_05490, GZH47_14540.
4) (S)-Dihydroorotate <=> Orotate. (S)-Dihydroorotate + Quinone <=> Orotate + Hydroquinone (R01868, EC 1.3.5.2). Catalysed by dihydroorotate dehydrogenase: GZH47_27905.
5) Orotate + 5-Phospho-alpha-D-ribose 1-diphosphate <=> Orotidine 5'-phosphate. Orotidine 5'-phosphate + Diphosphate <=> Orotate + 5-Phospho-alpha-D-ribose 1-diphosphate (R01870, EC 2.4.2.10). Catalysed by orotate phosphoribosyltransferase: GZH47_05470.
6) Orotidine 5'-phosphate <=> UMP. Orotidine 5'-phosphate <=> UMP + CO2 (R00965, EC 4.1.1.23). Catalysed by orotidine-5'-phosphate decarboxylase: pyrF (GZH47_05475).

## Reaction sequence 65 (genes listed for only part of it)
1) Sulfur-carrier protein <=> Adenylyl-[sulfur-carrier protein]. Reaction R07459. No gene is listed for this step.
2) Adenylyl-[sulfur-carrier protein] <=> Thiocarboxy-[sulfur-carrier protein]. [Enzyme]-S-sulfanylcysteine + Adenylyl-[sulfur-carrier protein] + Reduced acceptor <=> AMP + Thiocarboxy-[sulfur-carrier protein] + [Enzyme]-cysteine + Acceptor (R07461, EC 2.8.1.4). Catalysed by tRNA uracil 4-sulfurtransferase: thiI (GZH47_05820).
3) New starting compound: Glycine <=> Iminoglycine. Glycine + Oxygen <=> Iminoglycine + Hydrogen peroxide (R07463, EC 1.4.3.19). Catalysed by glycine oxidase: thiO (GZH47_17695).
4) 1-Deoxy-D-xylulose 5-phosphate + Iminoglycine + Thiocarboxy-[sulfur-carrier protein] <=> 2-[(2R,5Z)-2-Carboxy-4-methylthiazol-5(2H)-ylidene]ethyl phosphate. 1-Deoxy-D-xylulose 5-phosphate + Iminoglycine + Thiocarboxy-[sulfur-carrier protein] <=> 2-[(2R,5Z)-2-Carboxy-4-methylthiazol-5(2H)-ylidene]ethyl phosphate + Sulfur-carrier protein + 2 H2O (R10247, EC 2.8.1.10). Catalysed by thiazole synthase: GZH47_17690.
5) 2-[(2R,5Z)-2-Carboxy-4-methylthiazol-5(2H)-ylidene]ethyl phosphate <=> 2-(2-Carboxy-4-methylthiazol-5-yl)ethyl phosphate. Reaction R09977. No gene is listed for this step.
6) New starting compound: Aminoimidazole ribotide <=> 4-Amino-2-methyl-5-(phosphooxymethyl)pyrimidine. Reaction R03472. No gene is listed for this step.
7) 4-Amino-2-methyl-5-(phosphooxymethyl)pyrimidine <=> 4-Amino-5-hydroxymethyl-2-methylpyrimidine diphosphate. Reaction R04509 (thiD), as in step 3 of reaction sequence 43.
8) 4-Amino-5-hydroxymethyl-2-methylpyrimidine diphosphate + 2-(2-Carboxy-4-methylthiazol-5-yl)ethyl phosphate <=> Thiamin monophosphate. 4-Amino-5-hydroxymethyl-2-methylpyrimidine diphosphate + 2-(2-Carboxy-4-methylthiazol-5-yl)ethyl phosphate <=> Thiamin monophosphate + Diphosphate + CO2 (R10712, EC 2.5.1.3). Catalysed by thiamine-phosphate pyrophosphorylase: GZH47_17245, thiE.
9) Thiamin monophosphate <=> Thiamin diphosphate. ATP + Thiamin monophosphate <=> ADP + Thiamin diphosphate (R00617, EC 2.7.4.16). Catalysed by thiamine-monophosphate kinase: GZH47_20885.

## Reaction sequence 66 (genes listed for only part of it)
1) Xanthine <=> Urate. Reaction R02103 (pucD, GZH47_00545, GZH47_00535), as in step 7 of reaction sequence 23.
2) Urate <=> 5-Hydroxyisourate. Urate + Oxygen + H2O <=> 5-Hydroxyisourate + Hydrogen peroxide (R02106, EC 1.7.3.3). Catalysed by urate oxidase / 2-oxo-4-hydroxy-4-carboxy-5-ureidoimidazoline decarboxylase: pucL (GZH47_00525).
3) 5-Hydroxyisourate <=> 5-Hydroxy-2-oxo-4-ureido-2,5-dihydro-1H-imidazole-5-carboxylate. 5-Hydroxyisourate + H2O <=> 5-Hydroxy-2-oxo-4-ureido-2,5-dihydro-1H-imidazole-5-carboxylate (R06601, EC 3.5.2.17). Catalysed by 5-hydroxyisourate hydrolase: GZH47_00520.
4) 5-Hydroxy-2-oxo-4-ureido-2,5-dihydro-1H-imidazole-5-carboxylate <=> (S)-Allantoin. 5-Hydroxy-2-oxo-4-ureido-2,5-dihydro-1H-imidazole-5-carboxylate <=> (S)-Allantoin + CO2 (R06604, EC 4.1.1.97). Catalysed by 2-oxo-4-hydroxy-4-carboxy-5-ureidoimidazoline decarboxylase: uraD (GZH47_00530), uraD (GZH47_29730); urate oxidase / 2-oxo-4-hydroxy-4-carboxy-5-ureidoimidazoline decarboxylase: pucL.
5) (S)-Allantoin <=> Allantoate. (S)-Allantoin + H2O <=> Allantoate (R02425, EC 3.5.2.5). Catalysed by allantoinase: allB (GZH47_00515).
6) Allantoate <=> Urea. Reaction R02422. No gene is listed for this step.

## Reaction sequence 67 (genes listed for only part of it)
1) L-Tryptophan <=> L-Formylkynurenine. L-Tryptophan + Oxygen <=> L-Formylkynurenine (R00678, EC 1.13.11.11). Catalysed by tryptophan 2,3-dioxygenase: kynA (GZH47_10055).
2) L-Formylkynurenine <=> L-Kynurenine. L-Formylkynurenine + H2O <=> Formate + L-Kynurenine (R01959, EC 3.5.1.9). Catalysed by arylformamidase: kynB (GZH47_10050).
3) L-Kynurenine <=> 3-Hydroxy-L-kynurenine. Reaction R01960. No gene is listed for this step.
4) 3-Hydroxy-L-kynurenine <=> 3-Hydroxyanthranilate. Reaction R02668. No gene is listed for this step.
5) 3-Hydroxyanthranilate <=> 2-Amino-3-carboxymuconate semialdehyde. Reaction R02665. No gene is listed for this step.
6) 2-Amino-3-carboxymuconate semialdehyde <=> Quinolinate. Quinolinate + H2O <=> 2-Amino-3-carboxymuconate semialdehyde (R04293). Non-enzymatic.
7) Quinolinate <=> Nicotinate D-ribonucleotide. Reaction R03348 (nadC), as in step 3 of reaction sequence 26.
8) Nicotinate D-ribonucleotide <=> Deamino-NAD+. Reaction R03005 (GZH47_06245, GZH47_29080), as in step 4 of reaction sequence 26.
9) Deamino-NAD+ <=> NAD+. Reaction R00189 (nadE), as in step 5 of reaction sequence 26.

## Reaction sequence 68 (genes listed for only part of it)
1) Chorismate <=> 3-[(1-Carboxyvinyl)oxy]benzoate. Chorismate <=> 3-[(1-Carboxyvinyl)oxy]benzoate + H2O (R10666, EC 4.2.1.151). Catalysed by chorismate dehydratase: GZH47_04565.
2) 3-[(1-Carboxyvinyl)oxy]benzoate <=> 6-Amino-6-deoxyfutalosine. S-Adenosyl-L-methionine + 3-[(1-Carboxyvinyl)oxy]benzoate + H2O <=> 6-Amino-6-deoxyfutalosine + L-Methionine + HCO3- (R10667, EC 2.5.1.120). Catalysed by aminodeoxyfutalosine synthase: mqnE (GZH47_07645).
3) 6-Amino-6-deoxyfutalosine <=> Futalosine. Reaction R10695. No gene is listed for this step.
4) Futalosine <=> Dehypoxanthine futalosine. Futalosine + H2O <=> Dehypoxanthine futalosine + Hypoxanthine (R08587, EC 3.2.2.26). Catalysed by futalosine hydrolase: GZH47_17370.
5) Dehypoxanthine futalosine <=> Cyclic dehypoxanthine futalosine. Dehypoxanthine futalosine + S-Adenosyl-L-methionine <=> Cyclic dehypoxanthine futalosine + 5'-Deoxyadenosine + L-Methionine (R08588, EC 1.21.98.1). Catalysed by cyclic dehypoxanthinyl futalosine synthase: mqnC (GZH47_07430).
6) Cyclic dehypoxanthine futalosine <=> 1,4-Dihydroxy-6-naphthoate. Cyclic dehypoxanthine futalosine <=> 1,4-Dihydroxy-6-naphthoate + Glycerone (R08589, EC 4.1.99.29). Catalysed by 5,8-dihydroxy-2-naphthoate synthase: GZH47_17365.

## Reaction sequence 69 (genes listed for only part of it)
1) D-Glucuronate <=> D-Fructuronate (R01482, EC 5.3.1.12). Catalysed by glucuronate isomerase: uxaC.
2) D-Fructuronate <=> D-Mannonate. Reaction R02454. No gene is listed for this step.
3) D-Mannonate <=> 2-Dehydro-3-deoxy-D-gluconate. D-Mannonate <=> 2-Dehydro-3-deoxy-D-gluconate + H2O (R05606, EC 4.2.1.8). Catalysed by mannonate dehydratase: uxuA (GZH47_08705), GZH47_10300, uxuA (GZH47_21455); mannonate dehydratase: GZH47_02565, GZH47_20000, GZH47_21955.
4) 2-Dehydro-3-deoxy-D-gluconate <=> 2-Dehydro-3-deoxy-6-phospho-D-gluconate. Reaction R01541 (GZH47_14525), as in step 4 of reaction sequence 29.
5) 2-Dehydro-3-deoxy-6-phospho-D-gluconate <=> Pyruvate + D-Glyceraldehyde 3-phosphate. Reaction R05605 (GZH47_09000, eda), as in step 5 of reaction sequence 29.

## Reaction sequence 70 (genes listed for only part of it)
1) L-Tyrosine <=> 3-(4-Hydroxyphenyl)pyruvate. L-Tyrosine + 2-Oxoglutarate <=> 3-(4-Hydroxyphenyl)pyruvate + L-Glutamate (R00734, EC 2.6.1.9). Catalysed by histidinol-phosphate aminotransferase: GZH47_04500, GZH47_26740.
2) 3-(4-Hydroxyphenyl)pyruvate <=> Homogentisate. 3-(4-Hydroxyphenyl)pyruvate + Oxygen <=> Homogentisate + CO2 (R02521, EC 1.13.11.27). Catalysed by 4-hydroxyphenylpyruvate dioxygenase: hppD (GZH47_31205).
3) Homogentisate <=> 4-Maleylacetoacetate. Homogentisate + Oxygen <=> 4-Maleylacetoacetate (R02519, EC 1.13.11.5). Catalysed by homogentisate 1,2-dioxygenase: GZH47_31210.
4) 4-Maleylacetoacetate <=> 4-Fumarylacetoacetate. Reaction R03181. No gene is listed for this step.
5) 4-Fumarylacetoacetate <=> Acetoacetate + Fumarate. Acetoacetate + Fumarate <=> 4-Fumarylacetoacetate + H2O (R01364, EC 3.7.1.2). Catalysed by fumarylacetoacetase: fahA (GZH47_31225).

## Reaction sequence 71
1) Chorismate <=> Prephenate (R01715, EC 5.4.99.5). Catalysed by chorismate mutase: GZH47_21210; chorismate mutase: aroH (GZH47_04535); chorismate mutase: GZH47_27570.
2) Prephenate <=> Phenylpyruvate. Prephenate <=> Phenylpyruvate + H2O + CO2 (R01373, EC 4.2.1.51). Catalysed by prephenate dehydratase: pheA (GZH47_27585).
3) Phenylpyruvate <=> L-Phenylalanine. L-Phenylalanine + 2-Oxoglutarate <=> Phenylpyruvate + L-Glutamate (R00694, EC 2.6.1.9). Catalysed by histidinol-phosphate aminotransferase: GZH47_04500, GZH47_26740.

## Reaction sequence 72 (genes listed for only part of it)
1) Phosphoenolpyruvate <=> (2R)-O-Phospho-3-sulfolactate. (2R)-O-Phospho-3-sulfolactate <=> Sulfite + Phosphoenolpyruvate (R07476, EC 4.4.1.19). Catalysed by phosphosulfolactate synthase: GZH47_05160.
2) (2R)-O-Phospho-3-sulfolactate <=> (2R)-3-Sulfolactate. (2R)-O-Phospho-3-sulfolactate + H2O <=> (2R)-3-Sulfolactate + Orthophosphate (R05789, EC 3.1.3.71). Catalysed by 2-phosphosulfolactate phosphatase: GZH47_05165, GZH47_29180.
3) (2R)-3-Sulfolactate <=> 3-Sulfopyruvate. (2R)-3-Sulfolactate + NAD+ <=> 3-Sulfopyruvate + NADH + H+ (R07136, EC 1.1.1.37). Catalysed by malate dehydrogenase: mdh.
4) 3-Sulfopyruvate <=> Sulfoacetaldehyde. Reaction R05774. No gene is listed for this step.
5) Sulfoacetaldehyde <=> Coenzyme M. Reaction R09153. No gene is listed for this step.

## Reaction sequence 73 (genes listed for only part of it)
1) L-Methionine <=> S-Adenosyl-L-methionine. Reaction R00177 (GZH47_18350), as in step 1 of reaction sequence 7.
2) S-Adenosyl-L-methionine <=> S-Adenosyl-L-homocysteine. S-Adenosyl-L-methionine + DNA cytosine <=> S-Adenosyl-L-homocysteine + 5-Methylcytosine in DNA (R04858, EC 2.1.1.37). Catalysed by DNA (cytosine-5)-methyltransferase 1: GZH47_31840.
3) S-Adenosyl-L-homocysteine <=> L-Homocysteine. S-Adenosyl-L-homocysteine + H2O <=> Adenosine + L-Homocysteine (R00192, EC 3.13.2.1). Catalysed by adenosylhomocysteinase: GZH47_05710.
4) L-Serine + L-Homocysteine <=> L-Cystathionine. Reaction R01290. No gene is listed for this step.

## Reaction sequence 74 (genes listed for only part of it)
1) Tetrahydrofolate <=> 5,10-Methylenetetrahydrofolate. Reaction R00945 (GZH47_18070), as in step 1 of reaction sequence 63.
2) 5,10-Methylenetetrahydrofolate <=> 5,10-Methenyltetrahydrofolate. 5,10-Methylenetetrahydrofolate + NADP+ <=> 5,10-Methenyltetrahydrofolate + NADPH (R01220, EC 1.5.1.5). Catalysed by methylenetetrahydrofolate dehydrogenase (NADP+) / methenyltetrahydrofolate cyclohydrolase: folD (GZH47_05080), GZH47_20570.
3) 5,10-Methenyltetrahydrofolate <=> 10-Formyltetrahydrofolate. 5,10-Methenyltetrahydrofolate + H2O <=> 10-Formyltetrahydrofolate + H+ (R01655, EC 3.5.4.9). Catalysed by methylenetetrahydrofolate dehydrogenase (NADP+) / methenyltetrahydrofolate cyclohydrolase: folD, GZH47_20570.
4) 10-Formyltetrahydrofolate <=> Tetrahydrofolate. Reaction R00943. No gene is listed for this step.

## Reaction sequence 75 (genes listed for only part of it)
1) Pyruvate <=> (R)-2-Methylmalate. Reaction R07399. No gene is listed for this step.
2) (R)-2-Methylmalate <=> 2-Methylmaleate. (R)-2-Methylmalate <=> 2-Methylmaleate + H2O (R03896, EC 4.2.1.35). Catalysed by 3-isopropylmalate/(R)-2-methylmalate dehydratase large subunit: leuC; 3-isopropylmalate/(R)-2-methylmalate dehydratase small subunit: leuD.
3) 2-Methylmaleate <=> D-erythro-3-Methylmalate. 2-Methylmaleate + H2O <=> D-erythro-3-Methylmalate (R03898, EC 4.2.1.35). Catalysed by 3-isopropylmalate/(R)-2-methylmalate dehydratase large subunit: leuC; 3-isopropylmalate/(R)-2-methylmalate dehydratase small subunit: leuD.
4) D-erythro-3-Methylmalate <=> 2-Oxobutanoate. 2-Oxobutanoate + CO2 + NADH + H+ <=> D-erythro-3-Methylmalate + NAD+ (R00994, EC 1.1.1.85). Catalysed by 3-isopropylmalate dehydrogenase: leuB.

## Reaction sequence 76 (genes listed for only part of it)
1) Nitrate <=> Nitrite. Reaction R00791 or R00794 or R00796 or R00798. No gene is listed for this step.
2) Nitrite <=> Ammonia. Ammonia + 2 H2O + 6 Oxidized ferredoxin <=> Nitrite + 6 Reduced ferredoxin + 6 H+ (R00790, EC 1.7.7.1). Catalysed by ferredoxin-nitrite reductase: GZH47_18625. Alternatively: Ammonia + 3 NAD+ + 2 H2O <=> Nitrite + 3 NADH + 3 H+ (R00787, EC 1.7.1.4). Catalysed by nitrite reductase [NAD(P)H] small subunit: nirD (GZH47_17770); nitrite reductase [NAD(P)H] large subunit: GZH47_17765. Alternatively: Ammonia + 3 NADP+ + 2 H2O <=> Nitrite + 3 NADPH + 3 H+ (R00789, EC 1.7.1.4). Catalysed by nitrite reductase [NAD(P)H] small subunit: nirD; nitrite reductase [NAD(P)H] large subunit: GZH47_17765.

## Reaction sequence 77 (genes listed for only part of it)
1) GMP <=> Guanosine. GMP + H2O <=> Guanosine + Orthophosphate (R01227, EC 3.1.3.5). Catalysed by 5'-nucleotidase: GZH47_33565; 2',3'-cyclic-nucleotide 2'-phosphodiesterase / 3'-nucleotidase / 5'-nucleotidase: GZH47_07570.
2) Guanosine <=> Guanine. Guanosine + Orthophosphate <=> Guanine + alpha-D-Ribose 1-phosphate (R02147, EC 2.4.2.1). Catalysed by purine-nucleoside phosphorylase: GZH47_04910; purine-nucleoside phosphorylase: deoD; purine-nucleoside/S-methyl-5'-thioadenosine phosphorylase / adenosine deaminase: pgeF; purine/pyrimidine-nucleoside phosphorylase: GZH47_22275.
3) Guanine <=> Xanthine. Reaction R01676. No gene is listed for this step.
4) Xanthine <=> Urate. Reaction R02103 (pucD, GZH47_00545, GZH47_00535), as in step 7 of reaction sequence 23.

## Reaction sequence 78 (genes listed for only part of it)
1) D-Fructose 6-phosphate <=> D-Mannose 6-phosphate. D-Mannose 6-phosphate <=> D-Fructose 6-phosphate (R00772, EC 5.3.1.8). Catalysed by mannose-6-phosphate isomerase: GZH47_22435.
2) D-Mannose 6-phosphate <=> D-Mannose 1-phosphate. Reaction R01818. No gene is listed for this step.
3) D-Mannose 1-phosphate <=> GDP-mannose. GTP + D-Mannose 1-phosphate <=> Diphosphate + GDP-mannose (R00885, EC 2.7.7.13). Catalysed by mannose-1-phosphate guanylyltransferase: GZH47_08320, GZH47_15345.
4) GDP-mannose <=> GDP-4-dehydro-6-deoxy-D-mannose. Reaction R00888 (gmd), as in step 1 of reaction sequence 54.
5) GDP-4-dehydro-6-deoxy-D-mannose <=> GDP-4-amino-4,6-dideoxy-alpha-D-mannose. Reaction R10460. No gene is listed for this step.

## Reaction sequence 79 (genes listed for only part of it)
1) Triacylglycerol <=> 1,2-Diacyl-sn-glycerol. Triacylglycerol + H2O <=> 1,2-Diacyl-sn-glycerol + Fatty acid (R02250, EC 3.1.1.3). Catalysed by triacylglycerol lipase: GZH47_10640.
2) 1,2-Diacyl-sn-glycerol <=> 1-Acylglycerol. 1,2-Diacyl-sn-glycerol + H2O <=> 1-Acylglycerol + Fatty acid (R02687, EC 3.1.1.3). Catalysed by triacylglycerol lipase: GZH47_10640.
3) 1-Acylglycerol <=> Glycerol. Reaction R01351. No gene is listed for this step.

## Reaction sequence 80 (genes listed for only part of it)
1) UDP-N-acetyl-alpha-D-glucosamine <=> UDP-N-acetyl-2-amino-2-deoxy-D-glucuronate. UDP-N-acetyl-alpha-D-glucosamine + 2 NAD+ + H2O <=> UDP-N-acetyl-2-amino-2-deoxy-D-glucuronate + 2 NADH + 2 H+ (R00421, EC 1.1.1.136). Catalysed by UDP-N-acetyl-D-glucosamine/UDP-N-acetyl-D-galactosamine dehydrogenase: GZH47_13885.
2) UDP-N-acetyl-2-amino-2-deoxy-D-glucuronate <=> UDP-N-acetyl-D-galactosaminuronic acid. Reaction R08706. No gene is listed for this step.
3) From the substrate of step 1: UDP-N-acetyl-alpha-D-glucosamine <=> UDP-N-acetyl-D-galactosamine. Reaction R00418. No gene is listed for this step.
4) UDP-N-acetyl-D-galactosamine <=> UDP-N-acetyl-D-galactosaminuronic acid. UDP-N-acetyl-D-galactosamine + 2 NAD+ + H2O <=> UDP-N-acetyl-D-galactosaminuronic acid + 2 NADH + 2 H+ (R06894, EC 1.1.1.-). Catalysed by UDP-N-acetyl-D-glucosamine/UDP-N-acetyl-D-galactosamine dehydrogenase: GZH47_13885.

## Further reactions
(S)-3-Hydroxyhexadecanoyl-CoA <=> 3-Oxopalmitoyl-CoA. (S)-3-Hydroxyhexadecanoyl-CoA + NAD+ <=> 3-Oxopalmitoyl-CoA + NADH + H+ (R04737, EC 1.1.1.35). Catalysed by 3-hydroxyacyl-CoA dehydrogenase: GZH47_12475.

The pathway described above: Metabolic pathways - Paenibacillus rhizovicinus
KEGG pathway prz01100
